A KEGG organism pathway
Organism: Marinomonas mediterranea (Prokaryotes > Bacteria > other Gammaproteobacteria > Marinomonas)
The steps and any description are KEGG's general ones. This genome's genes are matched to them by orthology.
Only part of this genome's gene assignments is listed here. (part 5 of 5)

[Further reactions]
  cis-1,2-Dihydroxy-4-methylcyclohexa-3,5-diene-1-carboxylate <=> 4-Methylcatechol. cis-1,2-Dihydroxy-4-methylcyclohexa-3,5-diene-1-carboxylate + NADP+ <=> 4-Methylcatechol + CO2 + NADPH + H+ (R05293, EC 1.3.1.67). Catalysed by dihydroxycyclohexadiene carboxylate dehydrogenase: Marme_1558.
  Indole-3-acetaldehyde <=> Indole-3-acetate. Indole-3-acetaldehyde + NAD+ + H2O <=> Indole-3-acetate + NADH + H+ (R02678, EC 1.2.1.3). Catalysed by aldehyde dehydrogenase (NAD+): Marme_0939, Marme_2465.
  (Indol-3-yl)acetamide <=> Indole-3-acetate. (Indol-3-yl)acetamide + H2O <=> Indole-3-acetate + Ammonia (R03096, EC 3.5.1.4). Catalysed by amidase: Marme_0159.
  Nicotinate D-ribonucleotide <=> Deamino-NAD+. Deamino-NAD+ + H2O <=> AMP + Nicotinate D-ribonucleotide (R03004, EC 3.6.1.22, 3.6.1.9). Catalysed by NAD+ diphosphatase: Marme_0654; nucleoside triphosphate diphosphatase: Marme_1123.
  Nicotinate D-ribonucleotide <=> Nicotinate D-ribonucleoside. Nicotinate D-ribonucleotide + H2O <=> Nicotinate D-ribonucleoside + Orthophosphate (R03346, EC 3.1.3.5). Catalysed by 5'/3'-nucleotidase: Marme_1180; 5'-nucleotidase / UDP-sugar diphosphatase: Marme_2810, Marme_4050.
  NAD+ <=> NADP+. ATP + NAD+ <=> ADP + NADP+ (R00104, EC 2.7.1.23). Catalysed by NAD+ kinase: Marme_2049.
  NAD+ <=> NADP+. NADPH + NAD+ <=> NADP+ + NADH (R00112, EC 1.6.1.1). Catalysed by NAD(P) transhydrogenase: Marme_2582.
  dGDP <=> dGTP. dGTP + Pyruvate <=> dGDP + Phosphoenolpyruvate (R01858, EC 2.7.1.40). Catalysed by pyruvate kinase: Marme_3418.
  dGDP <=> dGMP. ATP + dGMP <=> ADP + dGDP (R02090, EC 2.7.4.8). Catalysed by guanylate kinase: Marme_4126.
  L-Alanine <=> D-Alanine (R00401, EC 5.1.1.1). Catalysed by alanine racemase: Marme_0084.
  (1R,6S)-1,6-Dihydroxycyclohexa-2,4-diene-1-carboxylate <=> Benzoate. Benzoate + NADPH + H+ + Oxygen <=> (1R,6S)-1,6-Dihydroxycyclohexa-2,4-diene-1-carboxylate + NADP+ (R05622, EC 1.14.12.10). Catalysed by benzoate/toluate 1,2-dioxygenase subunit alpha: Marme_1561; benzoate/toluate 1,2-dioxygenase subunit beta: Marme_1560; benzoate/toluate 1,2-dioxygenase reductase component: Marme_1559.
  4-Guanidinobutanamide <=> 4-Guanidinobutanoate. 4-Guanidinobutanamide + H2O <=> 4-Guanidinobutanoate + Ammonia (R03180, EC 3.5.1.4). Catalysed by amidase: Marme_0159.
  4-Guanidinobutanoate <=> 4-Aminobutanoate. 4-Guanidinobutanoate + H2O <=> 4-Aminobutanoate + Urea (R01990, EC 3.5.3.7). Catalysed by guanidinobutyrase: Marme_2696.
  4-Guanidinobutanal <=> 4-Guanidinobutanoate. 4-Guanidinobutanal + NAD+ + H2O <=> 4-Guanidinobutanoate + NADH + H+ (R03177, EC 1.2.1.54). Catalysed by 4-guanidinobutyraldehyde dehydrogenase / NAD-dependent aldehyde dehydrogenase: Marme_3789.
  D-Arginine <=> 5-Guanidino-2-oxopentanoate. D-Arginine + 2-Oxo acid <=> 5-Guanidino-2-oxopentanoate + D-Amino acid (R02924, EC 2.6.1.21). Catalysed by D-alanine transaminase: Marme_0086.
  Indole <=> L-Tryptophan. L-Serine + Indole <=> L-Tryptophan + H2O (R00674, EC 4.2.1.20). Catalysed by tryptophan synthase alpha chain: Marme_2074, Marme_2886; tryptophan synthase beta chain: Marme_2073, Marme_2885.
  D-Gluconic acid <=> D-Glucono-1,5-lactone. D-Glucono-1,5-lactone + H2O <=> D-Gluconic acid (R01519, EC 3.1.1.17). Catalysed by gluconolactonase: Marme_3898.
  O-Phospho-L-serine <=> L-Cysteine. O-Phospho-L-serine + Hydrogen sulfide <=> L-Cysteine + Orthophosphate (R07274, EC 2.5.1.47). Catalysed by cysteine synthase: Marme_1801.
  Thymidine <=> dTMP. ATP + Thymidine <=> ADP + dTMP (R01567, EC 2.7.1.21). Catalysed by thymidine kinase: Marme_3013.
  dTTP <=> dTMP. dTTP + H2O <=> dTMP + Diphosphate (R11323, EC 3.6.1.9). Catalysed by nucleoside triphosphate diphosphatase: Marme_1123.
  Thymidine <=> dTMP. dTMP + H2O <=> Thymidine + Orthophosphate (R01569, EC 3.1.3.5, 3.1.3.-). Catalysed by 5'/3'-nucleotidase: Marme_1180; pyrimidine 5'-nucleotidase: Marme_2237; 5'-nucleotidase / UDP-sugar diphosphatase: Marme_2810, Marme_4050.
  3-Hydroxypimeloyl-CoA <=> 3-Oxopimeloyl-CoA. 3-Hydroxypimeloyl-CoA + NAD+ <=> 3-Oxopimeloyl-CoA + NADH + H+ (R05305, EC 1.1.1.35). Catalysed by 3-hydroxyacyl-CoA dehydrogenase / enoyl-CoA hydratase / 3-hydroxybutyryl-CoA epimerase / enoyl-CoA isomerase: Marme_2899.
  3-Oxopimeloyl-CoA <=> Glutaryl-CoA. 3-Oxopimeloyl-CoA + CoA <=> Glutaryl-CoA + Acetyl-CoA (R05586, EC 2.3.1.16). Catalysed by acetyl-CoA acyltransferase: Marme_2898.
  (S)-Allantoin <=> (R)(-)-Allantoin (R03925, EC 5.1.99.3). Catalysed by allantoin racemase: Marme_2635.
  Allantoate <=> (S)-Ureidoglycine. Allantoate + H2O <=> (S)-Ureidoglycine + Ammonia + CO2 (R02423, EC 3.5.3.9). Catalysed by allantoate deiminase: Marme_0155.
  Urea <=> HCO3-. Urea + 2 H2O <=> HCO3- + 2 Ammonia (R13420, EC 3.5.1.5). Catalysed by urease subunit alpha: Marme_0124; urease subunit beta: Marme_0123; urease subunit gamma: Marme_0122.
  HCO3- <=> CO2. HCO3- + H+ <=> CO2 + H2O (R10092, EC 4.2.1.1). Catalysed by carbonic anhydrase: Marme_2492.
  (S)-Ureidoglycine <=> Glycine. (S)-Ureidoglycine + Glyoxylate <=> Glycine + Oxalureate (R10908, EC 2.6.1.112). Catalysed by (S)-ureidoglycine---glyoxylate transaminase: Marme_0156.
  4a-Hydroxytetrahydrobiopterin <=> Dihydrobiopterin. 4a-Hydroxytetrahydrobiopterin <=> Dihydrobiopterin + H2O (R04734, EC 4.2.1.96). Catalysed by 4a-hydroxytetrahydrobiopterin dehydratase: Marme_0358.
  Tetrahydrobiopterin <=> 7,8-Dihydrobiopterin. Tetrahydrobiopterin + NADP+ <=> 7,8-Dihydrobiopterin + NADPH + H+ (R11765, EC 1.5.1.3). Catalysed by dihydrofolate reductase: Marme_0712.
  Reduced FMN <=> Dimethylbenzimidazole. Reduced FMN + Oxygen <=> Dimethylbenzimidazole + D-Erythrose 4-phosphate + H2O (R09083, EC 1.13.11.79). Catalysed by 5,6-dimethylbenzimidazole synthase: Marme_3143.
  2-Hydroxy-5-carboxymethylmuconate semialdehyde <=> 5-Carboxymethyl-2-hydroxymuconate. 2-Hydroxy-5-carboxymethylmuconate semialdehyde + NADP+ + H2O <=> 5-Carboxymethyl-2-hydroxymuconate + NADPH + H+ (R04419, EC 1.1.1.312). Catalysed by 2-hydroxy-4-carboxymuconate semialdehyde hemiacetal dehydrogenase: Marme_0839.
  S-(Hydroxymethyl)glutathione <=> S-Formylglutathione. S-(Hydroxymethyl)glutathione + NAD+ <=> S-Formylglutathione + NADH + H+ (R06983, EC 1.1.1.284). Catalysed by S-(hydroxymethyl)glutathione dehydrogenase / alcohol dehydrogenase: Marme_3396.
  S-Formylglutathione <=> Formate. S-Formylglutathione + H2O <=> Formate + Glutathione (R00527, EC 3.1.2.12). Catalysed by S-formylglutathione hydrolase: Marme_3395.
  Methylamine <=> N-Methyl-L-glutamate. Methylamine + L-Glutamate <=> Ammonia + N-Methyl-L-glutamate (R01586, EC 2.1.1.21). Catalysed by methylamine---glutamate N-methyltransferase subunit A: Marme_2448; methylamine---glutamate N-methyltransferase subunit B: Marme_2447; methylamine---glutamate N-methyltransferase subunit C: Marme_2446.
  Propanoate <=> Propanoyl-CoA. ATP + Propanoate + CoA <=> AMP + Diphosphate + Propanoyl-CoA (R00925, EC 6.2.1.1). Catalysed by acetyl-CoA synthetase: Marme_3118.
  Propanoate <=> Propanoyl-CoA. Acetyl-CoA + Propanoate <=> Acetate + Propanoyl-CoA (R00928, EC 2.8.3.1). Catalysed by propionate CoA-transferase: Marme_2605.
  Propanoate <=> Propanoyl phosphate. ATP + Propanoate <=> ADP + Propanoyl phosphate (R01353, EC 2.7.2.1). Catalysed by acetate kinase: Marme_2038.
  Agmatine <=> N-Carbamoylputrescine. Agmatine + H2O <=> N-Carbamoylputrescine + Ammonia (R01416, EC 3.5.3.12). Catalysed by agmatine deiminase: Marme_1485, Marme_1714, Marme_3792.
  N-Carbamoylputrescine <=> Putrescine. N-Carbamoylputrescine + H2O <=> Putrescine + CO2 + Ammonia (R01152, EC 3.5.1.53). Catalysed by N-carbamoylputrescine amidase: Marme_3791.
  4-Aminobutyraldehyde <=> 4-Aminobutanoate. 4-Aminobutyraldehyde + NADP+ + H2O <=> 4-Aminobutanoate + NADPH + H+ (R01986, EC 1.2.1.3). Catalysed by aldehyde dehydrogenase (NAD+): Marme_0939, Marme_2465.
  4-Aminobutyraldehyde <=> 4-Aminobutanoate. 4-Aminobutyraldehyde + NAD+ + H2O <=> 4-Aminobutanoate + NADH + H+ (R02549, EC 1.2.1.19, 1.2.1.3, 1.2.1.-). Catalysed by aldehyde dehydrogenase (NAD+): Marme_0939, Marme_2465; aminobutyraldehyde dehydrogenase: Marme_2681, Marme_2687; 4-guanidinobutyraldehyde dehydrogenase / NAD-dependent aldehyde dehydrogenase: Marme_3789.
  3,4-Dihydroxymandelaldehyde <=> 3,4-Dihydroxyphenylethyleneglycol. 3,4-Dihydroxyphenylethyleneglycol + NAD+ <=> 3,4-Dihydroxymandelaldehyde + NADH + H+ (R04880, EC 1.1.1.1). Catalysed by alcohol dehydrogenase: Marme_3462; S-(hydroxymethyl)glutathione dehydrogenase / alcohol dehydrogenase: Marme_3396; alcohol dehydrogenase, propanol-preferring: Marme_1200.
  Creatinine <=> N-Methylhydantoin. Creatinine + H2O <=> N-Methylhydantoin + Ammonia (R02922, EC 3.5.4.21). Catalysed by cytosine/creatinine deaminase: Marme_0493.
  L-Glutamate 5-semialdehyde <=> L-Glutamate. L-Glutamate 5-semialdehyde + NAD+ + H2O <=> L-Glutamate + NADH + H+ (R00245, EC 1.2.1.88). Catalysed by RHH-type transcriptional regulator, proline utilization regulon repressor / proline dehydrogenase / delta 1-pyrroline-5-carboxylate dehydrogenase: Marme_4168.
  3'-Phosphoadenylyl sulfate <=> Adenylyl sulfate. 3'-Phosphoadenylyl sulfate + H2O <=> Adenylyl sulfate + Orthophosphate (R00508, EC 3.1.3.7). Catalysed by 3'(2'), 5'-bisphosphate nucleotidase: Marme_0018.
  1,2-Diacyl-sn-glycerol <=> Phosphatidate. ATP + 1,2-Diacyl-sn-glycerol <=> ADP + Phosphatidate (R02240, EC 2.7.1.107). Catalysed by diacylglycerol kinase (ATP): Marme_0293.
  CDP-diacylglycerol <=> Phosphatidylglycerophosphate. CDP-diacylglycerol + sn-Glycerol 3-phosphate <=> CMP + Phosphatidylglycerophosphate (R01801, EC 2.7.8.5). Catalysed by CDP-diacylglycerol---glycerol-3-phosphate 3-phosphatidyltransferase: Marme_2815.
  D-Glucose 6-phosphate <=> D-Glucose. ATP + D-Glucose <=> ADP + D-Glucose 6-phosphate (R00299, EC 2.7.1.2). Catalysed by glucokinase: Marme_1040.
  D-Glucose 6-phosphate <=> D-Fructose 6-phosphate (R00771, EC 5.3.1.9). Catalysed by glucose-6-phosphate isomerase: Marme_3611.
  D-Ornithine <=> 5-Amino-2-oxopentanoic acid. D-Ornithine + 2-Oxo acid <=> 5-Amino-2-oxopentanoic acid + D-Amino acid (R02459, EC 2.6.1.21). Catalysed by D-alanine transaminase: Marme_0086.
  Cys-Gly <=> Glycine + L-Cysteine. Cys-Gly + H2O <=> L-Cysteine + Glycine (R00899, EC 3.4.13.-). Catalysed by dipeptidase D: Marme_1935.
  R-S-Cysteinylglycine <=> S-Substituted L-cysteine. R-S-Cysteinylglycine + H2O <=> S-Substituted L-cysteine + Glycine (R04951, EC 3.4.13.-). Catalysed by dipeptidase D: Marme_1935.
  (R,R)-Tartaric acid <=> Oxaloacetate. (R,R)-Tartaric acid <=> Oxaloacetate + H2O (R00339, EC 4.2.1.32). Catalysed by L(+)-tartrate dehydratase alpha subunit: Marme_0354; L(+)-tartrate dehydratase beta subunit: Marme_0355.
  4-Hydroxy-2-oxoglutarate <=> Glyoxylate. 4-Hydroxy-2-oxoglutarate <=> Pyruvate + Glyoxylate (R00470, EC 4.1.3.42). Catalysed by 2-dehydro-3-deoxyphosphogluconate aldolase / (4S)-4-hydroxy-2-oxoglutarate aldolase: Marme_1042, Marme_1418.
  ITP <=> IMP. ITP + H2O <=> IMP + Diphosphate (R00720, EC 3.6.1.66, 3.6.1.8). Catalysed by nucleoside triphosphate diphosphatase: Marme_1123.
  ITP <=> IDP. ATP + IDP <=> ADP + ITP (R00722, EC 2.7.4.6). Catalysed by nucleoside-diphosphate kinase: Marme_1222.
  Ethanol <=> Acetaldehyde. Ethanol + NAD+ <=> Acetaldehyde + NADH + H+ (R00754, EC 1.1.1.1). Catalysed by alcohol dehydrogenase: Marme_3462; S-(hydroxymethyl)glutathione dehydrogenase / alcohol dehydrogenase: Marme_3396; alcohol dehydrogenase, propanol-preferring: Marme_1200.
  D-Ribose <=> D-Ribose 5-phosphate. ATP + D-Ribose <=> ADP + D-Ribose 5-phosphate (R01051, EC 2.7.1.15). Catalysed by ribokinase: Marme_2930.
  ADP-ribose <=> D-Ribose 5-phosphate. ADP-ribose + H2O <=> AMP + D-Ribose 5-phosphate (R01054, EC 3.6.1.13, 3.6.1.-). Catalysed by ADP-ribose diphosphatase: Marme_3339.
  Histamine <=> L-Histidine. L-Histidine <=> Histamine + CO2 (R01167, EC 4.1.1.22). Catalysed by histidine decarboxylase: Marme_2739.
  5-Methylcytosine <=> Thymine. 5-Methylcytosine + H2O <=> Thymine + Ammonia (R01411, EC 3.5.4.1). Catalysed by cytosine/creatinine deaminase: Marme_0493.
  Cob(I)alamin <=> Cobamide coenzyme. ATP + Cob(I)alamin <=> Triphosphate + Cobamide coenzyme (R01492, EC 2.5.1.17). Catalysed by cob(I)alamin adenosyltransferase: Marme_1938, Marme_3159.
  Deoxycytidine <=> dCMP. dCMP + H2O <=> Deoxycytidine + Orthophosphate (R01664, EC 3.1.3.5, 3.1.3.-). Catalysed by 5'/3'-nucleotidase: Marme_1180; pyrimidine 5'-nucleotidase: Marme_2237; 5'-nucleotidase / UDP-sugar diphosphatase: Marme_2810, Marme_4050.
  O-Acetyl-L-homoserine <=> L-Homoserine. Acetyl-CoA + L-Homoserine <=> CoA + O-Acetyl-L-homoserine (R01776, EC 2.3.1.31). Catalysed by homoserine O-acetyltransferase/O-succinyltransferase: Marme_4029.
  O-Acetyl-L-homoserine <=> L-Homocysteine. O-Acetyl-L-homoserine + Thiosulfate + Thioredoxin + H+ <=> L-Homocysteine + Sulfite + Thioredoxin disulfide + Acetate (R02026). Catalysed by cystathionine gamma-synthase: Marme_3964.
  Imidazole-4-acetaldehyde <=> Imidazole-4-acetate. Imidazole-4-acetaldehyde + NAD+ + H2O <=> Imidazole-4-acetate + NADH + H+ (R04065, EC 1.2.1.3). Catalysed by aldehyde dehydrogenase (NAD+): Marme_0939, Marme_2465.
  Mannitol <=> D-Mannitol 1-phosphate. D-Mannitol 1-phosphate + H2O <=> Mannitol + Orthophosphate (R02167, EC 3.1.3.22). Catalysed by mannitol-1-/sugar-/sorbitol-6-/2-deoxyglucose-6-phosphatase: Marme_3881.
  Nicotinamide-beta-riboside <=> Nicotinamide D-ribonucleotide. Nicotinamide D-ribonucleotide + H2O <=> Nicotinamide-beta-riboside + Orthophosphate (R02323, EC 3.1.3.5). Catalysed by 5'/3'-nucleotidase: Marme_1180; 5'-nucleotidase / UDP-sugar diphosphatase: Marme_2810, Marme_4050.
  Nicotinamide D-ribonucleotide <=> NAD+. NAD+ + H2O <=> AMP + Nicotinamide D-ribonucleotide (R00103, EC 3.6.1.22, 3.6.1.9). Catalysed by NAD+ diphosphatase: Marme_0654; nucleoside triphosphate diphosphatase: Marme_1123.
  Nicotinamide D-ribonucleotide <=> NAD+. ATP + Nicotinamide D-ribonucleotide <=> Diphosphate + NAD+ (R00137, EC 2.7.7.18). Catalysed by nicotinate-nucleotide adenylyltransferase: Marme_1472.
  Nicotinamide D-ribonucleotide <=> Nicotinamide. Nicotinamide D-ribonucleotide + Diphosphate <=> Nicotinamide + 5-Phospho-alpha-D-ribose 1-diphosphate (R01271, EC 2.4.2.12). Catalysed by nicotinamide phosphoribosyltransferase: Marme_0448.
  Nicotinamide D-ribonucleotide <=> Nicotinate D-ribonucleotide. Nicotinamide D-ribonucleotide + H2O <=> Nicotinate D-ribonucleotide + Ammonia (R02322, EC 3.5.1.42). Catalysed by nicotinamide-nucleotide amidase: Marme_0721.
  Deoxyuridine <=> dUMP. ATP + Deoxyuridine <=> ADP + dUMP (R02099, EC 2.7.1.21). Catalysed by thymidine kinase: Marme_3013.
  Deoxyuridine <=> dUMP. dUMP + H2O <=> Deoxyuridine + Orthophosphate (R02102, EC 3.1.3.5, 3.1.3.-). Catalysed by 5'/3'-nucleotidase: Marme_1180; pyrimidine 5'-nucleotidase: Marme_2237; 5'-nucleotidase / UDP-sugar diphosphatase: Marme_2810, Marme_4050.
  (R)-Lactaldehyde <=> Methylglyoxal. (R)-Lactaldehyde + NAD+ <=> Methylglyoxal + NADH + H+ (R02527, EC 1.1.1.79). Catalysed by glyoxylate/hydroxypyruvate reductase: Marme_1307, Marme_2690.
  beta-D-Fructose 6-phosphate <=> alpha-D-Glucose 6-phosphate. alpha-D-Glucose 6-phosphate <=> beta-D-Fructose 6-phosphate (R02740, EC 5.3.1.9). Catalysed by glucose-6-phosphate isomerase: Marme_3611.
  2-Deoxy-D-ribose 5-phosphate <=> Deoxyribose. 2-Deoxy-D-ribose 5-phosphate + ADP <=> Deoxyribose + ATP (R02750, EC 2.7.1.15). Catalysed by ribokinase: Marme_2930.
  3-Oxoacyl-[acyl-carrier protein] <=> (3R)-3-Hydroxyacyl-[acyl-carrier protein]. (3R)-3-Hydroxyacyl-[acyl-carrier protein] + NADP+ <=> 3-Oxoacyl-[acyl-carrier protein] + NADPH + H+ (R02767, EC 1.1.1.100). Catalysed by 3-oxoacyl-[acyl-carrier protein] reductase: Marme_2009, Marme_3615.
  UDP-N-acetylmuramoyl-L-alanyl-gamma-D-glutamyl-L-lysine <=> UDPMurNAc(oyl-L-Ala-D-gamma-Glu-L-Lys-D-Ala-D-Ala). ATP + UDP-N-acetylmuramoyl-L-alanyl-gamma-D-glutamyl-L-lysine + D-Alanyl-D-alanine <=> ADP + Orthophosphate + UDPMurNAc(oyl-L-Ala-D-gamma-Glu-L-Lys-D-Ala-D-Ala) (R04573, EC 6.3.2.10). Catalysed by UDP-N-acetylmuramoyl-tripeptide--D-alanyl-D-alanine ligase: Marme_2526.
  UDP-N-acetylmuramoyl-L-alanine <=> UDP-N-acetylmuramate. ATP + UDP-N-acetylmuramate + L-Alanine <=> ADP + Orthophosphate + UDP-N-acetylmuramoyl-L-alanine (R03193, EC 6.3.2.8). Catalysed by UDP-N-acetylmuramate--alanine ligase: Marme_2521.
  O-Acetyl-L-homoserine <=> L-Cystathionine. O-Acetyl-L-homoserine + L-Cysteine <=> L-Cystathionine + Acetate (R03217, EC 2.5.1.48). Catalysed by cystathionine gamma-synthase: Marme_3964.
  4-Trimethylammoniobutanal <=> 4-Trimethylammoniobutanoate. 4-Trimethylammoniobutanal + NAD+ + H2O <=> 4-Trimethylammoniobutanoate + NADH + H+ (R03283, EC 1.2.1.3). Catalysed by aldehyde dehydrogenase (NAD+): Marme_0939, Marme_2465.
  2-Carboxy-2,5-dihydro-5-oxofuran-2-acetate <=> 2-Oxo-2,3-dihydrofuran-5-acetate. 2-Carboxy-2,5-dihydro-5-oxofuran-2-acetate <=> 2-Oxo-2,3-dihydrofuran-5-acetate + CO2 (R03470, EC 4.1.1.44). Catalysed by 4-carboxymuconolactone decarboxylase: Marme_0021, Marme_0104, Marme_2439.
  3'-AMP <=> Adenosine. 3'-AMP + H2O <=> Adenosine + Orthophosphate (R01562, EC 3.1.3.6). Catalysed by 5'/3'-nucleotidase: Marme_1180.
  3'-UMP <=> Uridine. 3'-UMP + H2O <=> Uridine + Orthophosphate (R01877, EC 3.1.3.6). Catalysed by 5'/3'-nucleotidase: Marme_1180.
  Carbamate <=> Carbamoyl phosphate. ATP + Carbamate <=> ADP + Carbamoyl phosphate (R01395, EC 6.3.5.5). Catalysed by carbamoyl-phosphate synthase large subunit: Marme_3642; carbamoyl-phosphate synthase small subunit: Marme_3643.
  Glutaminyl-tRNA <=> L-Glutamine. ATP + L-Glutamine + tRNA(Gln) <=> AMP + Diphosphate + Glutaminyl-tRNA (R03652, EC 6.1.1.18). Catalysed by glutaminyl-tRNA synthetase: Marme_2258.
  5,6-Dihydroxyindole <=> Indole-5,6-quinone. 2 5,6-Dihydroxyindole + Oxygen <=> 2 Indole-5,6-quinone + 2 H2O (R04884, EC 1.14.18.1). Catalysed by tyrosinase: Marme_3962.
  Glutaminyl-tRNA <=> L-Glutamyl-tRNA(Gln). Glutaminyl-tRNA + L-Glutamate + Orthophosphate + ADP <=> L-Glutamyl-tRNA(Gln) + L-Glutamine + ATP + H2O (R03905, EC 6.3.5.7). Catalysed by aspartyl-tRNA(Asn)/glutamyl-tRNA(Gln) amidotransferase subunit A: Marme_1762; aspartyl-tRNA(Asn)/glutamyl-tRNA(Gln) amidotransferase subunit B: Marme_1761.
  3'-CMP <=> Cytidine. 3'-CMP + H2O <=> Cytidine + Orthophosphate (R02370, EC 3.1.3.6). Catalysed by 5'/3'-nucleotidase: Marme_1180.
  2-Hydroxyglutarate <=> 2-Hydroxyglutaryl-CoA. Acetyl-CoA + 2-Hydroxyglutarate <=> Acetate + 2-Hydroxyglutaryl-CoA (R04000, EC 2.8.3.12). Catalysed by glutaconate CoA-transferase, subunit B: Marme_3634.
  3-Hydroxyisovaleryl-CoA <=> 3-Methylcrotonyl-CoA. 3-Hydroxyisovaleryl-CoA <=> 3-Methylcrotonyl-CoA + H2O (R04137, EC 4.2.1.17). Catalysed by 3-hydroxyacyl-CoA dehydrogenase / enoyl-CoA hydratase / 3-hydroxybutyryl-CoA epimerase / enoyl-CoA isomerase: Marme_2899.
  (2S,3S)-3-Hydroxy-2-methylbutanoyl-CoA <=> 2-Methylacetoacetyl-CoA. (2S,3S)-3-Hydroxy-2-methylbutanoyl-CoA + NAD+ <=> 2-Methylacetoacetyl-CoA + NADH + H+ (R04203, EC 1.1.1.35). Catalysed by 3-hydroxyacyl-CoA dehydrogenase / enoyl-CoA hydratase / 3-hydroxybutyryl-CoA epimerase / enoyl-CoA isomerase: Marme_2899.
  (2S,3S)-3-Hydroxy-2-methylbutanoyl-CoA <=> 2-Methylbut-2-enoyl-CoA. (2S,3S)-3-Hydroxy-2-methylbutanoyl-CoA <=> 2-Methylbut-2-enoyl-CoA + H2O (R04204, EC 4.2.1.17). Catalysed by 3-hydroxyacyl-CoA dehydrogenase / enoyl-CoA hydratase / 3-hydroxybutyryl-CoA epimerase / enoyl-CoA isomerase: Marme_2899.
  2-Hydroxy-2-hydropyrone-4,6-dicarboxylate <=> 2-Pyrone-4,6-dicarboxylate. 2-Hydroxy-2-hydropyrone-4,6-dicarboxylate + NAD+ <=> 2-Pyrone-4,6-dicarboxylate + NADH + H+ (R04278, EC 1.1.1.312). Catalysed by 2-hydroxy-4-carboxymuconate semialdehyde hemiacetal dehydrogenase: Marme_0839.
  2-Hydroxy-2-hydropyrone-4,6-dicarboxylate <=> 2-Pyrone-4,6-dicarboxylate. 2-Hydroxy-2-hydropyrone-4,6-dicarboxylate + NADP+ <=> 2-Pyrone-4,6-dicarboxylate + NADPH + H+ (R04279, EC 1.1.1.312). Catalysed by 2-hydroxy-4-carboxymuconate semialdehyde hemiacetal dehydrogenase: Marme_0839.
  4-Hydroxyphenylethanol <=> 4-Hydroxyphenylacetaldehyde. 4-Hydroxyphenylethanol + NAD+ <=> 4-Hydroxyphenylacetaldehyde + NADH + H+ (R04304, EC 1.1.1.90). Catalysed by aryl-alcohol dehydrogenase: Marme_3836.
  4-Carboxy-4-hydroxy-2-oxoadipate <=> (1E)-4-Oxobut-1-ene-1,2,4-tricarboxylate. 4-Carboxy-4-hydroxy-2-oxoadipate <=> (1E)-4-Oxobut-1-ene-1,2,4-tricarboxylate + H2O (R04478, EC 4.2.1.83). Catalysed by 4-oxalomesaconate hydratase: Marme_3420.
  5-Hydroxyindoleacetaldehyde <=> 5-Hydroxyindoleacetate. 5-Hydroxyindoleacetaldehyde + NAD+ + H2O <=> 5-Hydroxyindoleacetate + H+ + NADH (R04903, EC 1.2.1.3). Catalysed by aldehyde dehydrogenase (NAD+): Marme_0939, Marme_2465.
  L-Selenocysteine <=> L-Selenocystathionine. O-Phosphorylhomoserine + L-Selenocysteine <=> L-Selenocystathionine + Orthophosphate (R04944, EC 2.5.1.48). Catalysed by cystathionine gamma-synthase: Marme_3964.
  L-Selenocystathionine <=> Selenohomocysteine. L-Selenocystathionine + H2O <=> Selenohomocysteine + Ammonia + Pyruvate (R04941, EC 4.4.1.13). Catalysed by cysteine-S-conjugate beta-lyase: Marme_3314.
  L-Selenomethionine <=> Selenomethionyl-tRNA(Met). ATP + L-Selenomethionine + tRNA(Met) <=> AMP + Diphosphate + Selenomethionyl-tRNA(Met) (R04773, EC 6.1.1.10). Catalysed by methionyl-tRNA synthetase: Marme_2911.
  L-Selenocysteine <=> L-Selenocystathionine. O-Succinyl-L-homoserine + L-Selenocysteine <=> L-Selenocystathionine + Succinate (R04946, EC 2.5.1.48). Catalysed by cystathionine gamma-synthase: Marme_3964.
  Guanosine 3'-phosphate <=> Guanosine. Guanosine 3'-phosphate + H2O <=> Guanosine + Orthophosphate (R02148, EC 3.1.3.6). Catalysed by 5'/3'-nucleotidase: Marme_1180.
  trans-3-Chloroacrylic acid <=> trans-3-Chloroallyl aldehyde. trans-3-Chloroallyl aldehyde + H2O <=> trans-3-Chloroacrylic acid + 2 H+ (R05237, EC 1.2.1.3). Catalysed by aldehyde dehydrogenase (NAD+): Marme_0939, Marme_2465.
  trans-3-Chloroallyl aldehyde <=> trans-3-Chloro-2-propene-1-ol. trans-3-Chloro-2-propene-1-ol + NAD+ <=> trans-3-Chloroallyl aldehyde + NADH + H+ (R05233, EC 1.1.1.1). Catalysed by alcohol dehydrogenase: Marme_3462; S-(hydroxymethyl)glutathione dehydrogenase / alcohol dehydrogenase: Marme_3396; alcohol dehydrogenase, propanol-preferring: Marme_1200.
  cis-3-Chloroacrylic acid <=> cis-3-Chloroallyl aldehyde. cis-3-Chloroallyl aldehyde + H2O <=> cis-3-Chloroacrylic acid + 2 H+ (R05238, EC 1.2.1.3). Catalysed by aldehyde dehydrogenase (NAD+): Marme_0939, Marme_2465.
  cis-3-Chloroallyl aldehyde <=> cis-3-Chloro-2-propene-1-ol. cis-3-Chloro-2-propene-1-ol + NAD+ <=> cis-3-Chloroallyl aldehyde + NADH + H+ (R05234, EC 1.1.1.1). Catalysed by alcohol dehydrogenase: Marme_3462; S-(hydroxymethyl)glutathione dehydrogenase / alcohol dehydrogenase: Marme_3396; alcohol dehydrogenase, propanol-preferring: Marme_1200.
  Chloroacetic acid <=> Chloroacetaldehyde. Chloroacetaldehyde + NAD+ + H2O <=> Chloroacetic acid + NADH + H+ (R05286, EC 1.2.1.3). Catalysed by aldehyde dehydrogenase (NAD+): Marme_0939, Marme_2465.
  Chloroacetic acid <=> Glycolate. Chloroacetic acid + H2O <=> Glycolate + Hydrochloric acid (R05287, EC 3.8.1.2). Catalysed by 2-haloacid dehalogenase: Marme_2464.
  Fluorene <=> Fluoren-9-ol. Fluorene + Oxygen + NADH + H+ <=> Fluoren-9-ol + NAD+ + H2O (R05422, EC 1.14.12.12, 1.14.12.-). Catalysed by naphthalene 1,2-dioxygenase ferredoxin component: Marme_2406.
  cis-2-Chloro-4-carboxymethylenebut-2-en-1,4-olide <=> 2-Chloromaleylacetate. cis-2-Chloro-4-carboxymethylenebut-2-en-1,4-olide + H2O <=> 2-Chloromaleylacetate (R05511, EC 3.1.1.45). Catalysed by carboxymethylenebutenolidase: Marme_3503.
  Cobalt-precorrin 3 <=> Cobalt-precorrin 4. Cobalt-precorrin 3 + S-Adenosyl-L-methionine <=> Cobalt-precorrin 4 + S-Adenosyl-L-homocysteine (R05809, EC 2.1.1.131). Catalysed by precorrin-3B C17-methyltransferase / cobalt-factor III methyltransferase: Marme_1274.
  L-Allothreonine <=> Glycine. L-Allothreonine <=> Glycine + Acetaldehyde (R06171, EC 4.1.2.48). Catalysed by threonine aldolase: Marme_0311.
  Anthracene <=> Anthracene-cis-1,2-dihydrodiol. Anthracene + Oxygen + NADH + H+ <=> Anthracene-cis-1,2-dihydrodiol + NAD+ (R07704, EC 1.14.12.12). Catalysed by naphthalene 1,2-dioxygenase ferredoxin component: Marme_2406.
  2-Fluorobenzoate <=> 2-Fluorocyclohexadiene-cis,cis-1,2-diol-1-carboxylate. 2-Fluorobenzoate + NADH + H+ + Oxygen <=> 2-Fluorocyclohexadiene-cis,cis-1,2-diol-1-carboxylate + NAD+ (R08100, EC 1.14.12.10). Catalysed by benzoate/toluate 1,2-dioxygenase subunit alpha: Marme_1561; benzoate/toluate 1,2-dioxygenase subunit beta: Marme_1560; benzoate/toluate 1,2-dioxygenase reductase component: Marme_1559.
  3-Fluorobenzoate <=> 5-Fluorocyclohexadiene-cis,cis-1,2-diol-1-carboxylate. 3-Fluorobenzoate + NADH + H+ + Oxygen <=> 5-Fluorocyclohexadiene-cis,cis-1,2-diol-1-carboxylate + NAD+ (R08109, EC 1.14.12.10). Catalysed by benzoate/toluate 1,2-dioxygenase subunit alpha: Marme_1561; benzoate/toluate 1,2-dioxygenase subunit beta: Marme_1560; benzoate/toluate 1,2-dioxygenase reductase component: Marme_1559.
  5-Fluorocyclohexadiene-cis,cis-1,2-diol-1-carboxylate <=> 4-Fluorocatechol. 5-Fluorocyclohexadiene-cis,cis-1,2-diol-1-carboxylate + NAD+ <=> 4-Fluorocatechol + NADH + CO2 + H+ (R08112, EC 1.3.1.25). Catalysed by dihydroxycyclohexadiene carboxylate dehydrogenase: Marme_1558.
  4-Fluorocatechol <=> 3-Fluoro-cis,cis-muconate. 4-Fluorocatechol + Oxygen <=> 3-Fluoro-cis,cis-muconate (R08115, EC 1.13.11.1). Catalysed by catechol 1,2-dioxygenase: Marme_3628.
  4-Fluoromuconolactone <=> 2-Maleylacetate. 4-Fluoromuconolactone + H2O <=> 2-Maleylacetate + Hydrofluoric acid (R08121, EC 3.1.1.45). Catalysed by carboxymethylenebutenolidase: Marme_3503.
  4-Fluorobenzoate <=> 4-Fluorocyclohexadiene-cis,cis-1,2-diol-1-carboxylate. 4-Fluorobenzoate + NADH + H+ + Oxygen <=> 4-Fluorocyclohexadiene-cis,cis-1,2-diol-1-carboxylate + NAD+ (R08110, EC 1.14.12.10). Catalysed by benzoate/toluate 1,2-dioxygenase subunit alpha: Marme_1561; benzoate/toluate 1,2-dioxygenase subunit beta: Marme_1560; benzoate/toluate 1,2-dioxygenase reductase component: Marme_1559.
  4-Fluorocyclohexadiene-cis,cis-1,2-diol-1-carboxylate <=> 4-Fluorocatechol. 4-Fluorocyclohexadiene-cis,cis-1,2-diol-1-carboxylate + NAD+ <=> 4-Fluorocatechol + NADH + CO2 + H+ (R08113, EC 1.3.1.25). Catalysed by dihydroxycyclohexadiene carboxylate dehydrogenase: Marme_1558.
  FADH2 <=> FAD. FADH2 + NAD+ <=> FAD + NADH + H+ (R09748, EC 1.5.1.36). Catalysed by flavin-dependent trigonelline monooxygenase, reductase component: Marme_2435.
  (S)-2-Aminobutanoate <=> 2-Oxobutanoate. (S)-2-Aminobutanoate + 2-Oxoglutarate <=> 2-Oxobutanoate + L-Glutamate (R10991, EC 2.6.1.42). Catalysed by branched-chain amino acid aminotransferase: Marme_0212.
  (S)-2-Aminobutanoate <=> gamma-L-Glutamyl-L-2-aminobutyrate. ATP + L-Glutamate + (S)-2-Aminobutanoate <=> ADP + Orthophosphate + gamma-L-Glutamyl-L-2-aminobutyrate (R10993, EC 6.3.2.2). Catalysed by glutamate---cysteine ligase: Marme_0586.
  Oxamate <=> Oxalate. Oxamate + H2O <=> Oxalate + Ammonia (R11617, EC 3.5.1.126). Catalysed by oxamate amidohydrolase: Marme_0158.

[Other genes on the map]
  Marme_1796: ubiquinol-cytochrome c reductase, iron-sulfur subunit [K00411; EC 7.1.1.8]
  Marme_1797: Cytochrome b/b6 domain [K00412]
  Marme_1798: cytochrome c1 [K00413]
  Marme_2627: cyd operon protein YbgT [K00424; EC 7.1.1.7]
  Marme_4219: ATP synthase subunit a [K02108]
  Marme_4218: ATP synthase F0, C subunit [K02110]
  Marme_4212: ATP synthase epsilon chain [K02114]
  Marme_4214: cyclic nucleotide-binding protein [K02115]
  Marme_2528: penicillin-binding protein transpeptidase [K03587; EC 3.4.16.4]

The pathway described above: Metabolic pathways - Marinomonas mediterranea
KEGG pathway mme01100

[Modules complete in this genome]
  Valine/isoleucine biosynthesis, pyruvate => valine / 2-oxobutanoate => isoleucine (M00019)
  Serine biosynthesis, glycerate-3P => serine (M00020)
  Cysteine biosynthesis, serine => cysteine (M00021)
  Shikimate pathway, phosphoenolpyruvate + erythrose-4P => chorismate (M00022)
  Tryptophan biosynthesis, chorismate => tryptophan (M00023)
  Riboflavin biosynthesis, plants and bacteria, GTP => riboflavin/FMN/FAD (M00125)
  Histidine biosynthesis, PRPP => histidine (M00026)
  Adenine ribonucleotide biosynthesis, IMP => ADP,ATP (M00049)
  Ectoine biosynthesis, aspartate => ectoine (M00033)
  beta-Oxidation, acyl-CoA synthesis (M00086)
  CMP-KDO biosynthesis, ribulose-5P => CMP-KDO (M00063)
  ADP-LDmanHep biosynthesis, sedoheptulose-7P => ADP-LDmanHep (M00064)
  Cytochrome bd ubiquinol oxidase (M00153)
  Histidine degradation, histidine => N-formiminoglutamate => glutamate (M00045)
  Succinate dehydrogenase, prokaryotes (M00149)
  Citrate cycle, first carbon oxidation, oxaloacetate => 2-oxoglutarate (M00010)
  Citrate cycle, second carbon oxidation, 2-oxoglutarate => oxaloacetate (M00011)
  Glycolysis, core module involving three-carbon compounds (M00002)
  Gluconeogenesis, oxaloacetate => fructose-6P (M00003)
  PRPP biosynthesis, ribose-5P => PRPP (M00005)
  NAD biosynthesis, aspartate => quinolinate => NAD (M00115)
  Pantothenate biosynthesis, valine/L-aspartate => pantothenate (M00119)
  Pentose phosphate pathway, non-oxidative phase, fructose-6P => ribose-5P (M00007)
  Proline biosynthesis, glutamate => proline (M00015)
  Lysine biosynthesis, succinyl-DAP pathway, aspartate => lysine (M00016)
  Threonine biosynthesis, aspartate => homoserine => threonine (M00018)
  Coenzyme A biosynthesis, pantothenate => CoA (M00120)
  Heme biosynthesis, plants and bacteria, glutamate => heme (M00121)
  Cobalamin biosynthesis, cobyrinate a,c-diamide => cobalamin (M00122)
  Biotin biosynthesis, pimeloyl-ACP/CoA => biotin (M00123)
  Pyridoxal phosphate biosynthesis, erythrose-4P => pyridoxal-P (M00124)
  Cytochrome bc1 complex respiratory unit (M00151)
  UDP-Glc biosynthesis, Glc => UDP-Glc (M00549)
  Betaine biosynthesis, choline => betaine (M00555)
  Glycine cleavage system (M00621)
  Benzoate degradation, benzoate => catechol / methylbenzoate => methylcatechol (M00551)
  Catechol ortho-cleavage, catechol => 3-oxoadipate (M00568)
  Isoleucine biosynthesis, threonine => 2-oxobutanoate => isoleucine (M00570)
  F-type ATPase, prokaryotes and chloroplasts (M00157)
  Phosphate acetyltransferase-acetate kinase pathway, acetyl-CoA => acetate (M00579)
  Leucine biosynthesis, 2-oxoisovalerate => 2-oxoisocaproate (M00432)
  Fatty acid biosynthesis, elongation (M00083)
  Pyruvate oxidation, pyruvate => acetyl-CoA (M00307)
  Phosphatidylethanolamine (PE) biosynthesis, PA => PS => PE (M00093)
  Salicylate degradation, salicylate => gentisate (M00638)
  Arginine biosynthesis, ornithine => arginine (M00844)
  Glycogen biosynthesis, glucose-1P => glycogen/starch (M00854)
  Arginine succinyltransferase pathway, arginine => glutamate (M00879)
  Lipoic acid biosynthesis, plants and bacteria, octanoyl-ACP => dihydrolipoyl-E2/H (M00881)
  Molybdenum cofactor biosynthesis, GTP => molybdenum cofactor (M00880)
  Pyrimidine deoxyribonucleotide biosynthesis, UDP => dTTP (M00938)
  Betaine degradation, bacteria, betaine => pyruvate (M00975)
  Proline degradation, proline => glutamate (M00970)
  UDP-GlcNAc biosynthesis, prokaryotes, Fru-6P => UDP-GlcNAc (M00909)
  UDP-MurNAc biosynthesis, Fru-6P => UDP-MurNAc (M00995)
  Dimethylsulfoniopropionate (DMSP) degradation, cleavage pathway, DMSP => acetyl-CoA (M00991)
  GDP-D-Rha biosynthesis, GDP-Man => GDP-D-Rha (M01018)

[Related pathways]
  Glycolysis / Gluconeogenesis; Citrate cycle (TCA cycle); Pentose phosphate pathway; Pentose and glucuronate interconversions; Fructose and mannose metabolism; Galactose metabolism; Ascorbate and aldarate metabolism; Fatty acid biosynthesis; Fatty acid degradation; Ubiquinone and other terpenoid-quinone biosynthesis; Oxidative phosphorylation; Arginine biosynthesis; Purine metabolism; Pyrimidine metabolism; Alanine, aspartate and glutamate metabolism; Glycine, serine and threonine metabolism; Monobactam biosynthesis; Cysteine and methionine metabolism; Valine, leucine and isoleucine degradation; Valine, leucine and isoleucine biosynthesis; Lysine biosynthesis; Lysine degradation; Arginine and proline metabolism; Carbapenem biosynthesis; Prodigiosin biosynthesis; Histidine metabolism; Tyrosine metabolism; Phenylalanine metabolism; Chlorocyclohexane and chlorobenzene degradation; Benzoate degradation; Fluorobenzoate degradation; Tryptophan metabolism; Phenylalanine, tyrosine and tryptophan biosynthesis; Novobiocin biosynthesis; Phenazine biosynthesis; beta-Alanine metabolism; Taurine and hypotaurine metabolism; Selenocompound metabolism; Cyanoamino acid metabolism; D-Amino acid metabolism; Glutathione metabolism; Starch and sucrose metabolism; Amino sugar and nucleotide sugar metabolism; Streptomycin biosynthesis; Lipopolysaccharide biosynthesis; O-Antigen nucleotide sugar biosynthesis; Exopolysaccharide biosynthesis; Peptidoglycan biosynthesis; Teichoic acid biosynthesis; Glycerolipid metabolism; Inositol phosphate metabolism; Glycerophospholipid metabolism; Ether lipid metabolism; alpha-Linolenic acid metabolism; Pyruvate metabolism; Xylene degradation; Toluene degradation; Polycyclic aromatic hydrocarbon degradation; Chloroalkane and chloroalkene degradation; Naphthalene degradation; Aminobenzoate degradation; Glyoxylate and dicarboxylate metabolism; Nitrotoluene degradation; Propanoate metabolism; Ethylbenzene degradation; Styrene degradation; Butanoate metabolism; C5-Branched dibasic acid metabolism; One carbon pool by folate; Methane metabolism; Carbon fixation by Calvin cycle; Other carbon fixation pathways; Thiamine metabolism; Riboflavin metabolism; Vitamin B6 metabolism; Nicotinate and nicotinamide metabolism; Pantothenate and CoA biosynthesis; Biotin metabolism; Lipoic acid metabolism; Folate biosynthesis; Porphyrin metabolism; Terpenoid backbone biosynthesis; Pinene, camphor and geraniol degradation; Nitrogen metabolism; Sulfur metabolism; Caprolactam degradation; Degradation of flavonoids; Biosynthesis of various plant secondary metabolites; Biosynthesis of unsaturated fatty acids; Biosynthesis of siderophore group nonribosomal peptides
